RA7 (SystemsBioinformatics/pub-data): dTDP-L-rhamnose biosynthesis I
Organism: Pseudomonas putida KT2440
4 reactions and 5 genes.

- alpha-D-glucopyranose 1-phosphate + H+ + dTTP <-> dTDP-alpha-D-glucose + diphosphate in the system. glucose-1-phosphate thymidylyltransferase;dTDP-glucose pyrophosphorylase (EC 2.7.7.24), encoded by PP_1783.
- dTDP-alpha-D-glucose -> dTDP-4-dehydro-6-deoxy-alpha-D-glucopyranose + H2O in the system. dTDP-glucose 4,6-dehydratase;dTDP-glucose-4,6-dehydratase;dTDP-D-glucose 4,6-dehydratase (EC 4.2.1.46), encoded by PP_1785.
- dTDP-4-dehydro-6-deoxy-alpha-D-glucopyranose -> dTDP-4-dehydro-beta-L-rhamnose in the system. dTDP-4-dehydrorhamnose 3,5-epimerase;dTDP-4-dehydro-6-deoxy-alpha-D-glucose 3,5-epimerase;dTDP-4-keto-6-deoxyglucose 3,5-epimerase;dTDP-4-dehydro-6-deoxy-glucose-3,5-epimerase (EC 5.1.3.13), encoded by PP_0265 or PP_1782.
- dTDP-4-dehydro-beta-L-rhamnose + NADPH + H+ -> dTDP-beta-L-rhamnose + NADP+ in the system. dTDP-4-dehydrorhamnose reductase (EC 1.1.1.133), encoded by PP_1784.

Genes: PP_1784, PP_1783, PP_1785, PP_0265, PP_1782